AGORA2 Escherichia coli UMNK88: Arginine and proline metabolism
Organism: Escherichia coli UMNK88
36 reactions and 37 genes.

1. 5-deoxyadenosine nuclosidase
   5-Deoxyadenosine + H2O → 5-deoxyribose + Adenine  (cytosol)

2. Trans-aconitate methyltransferase, EC 2.1.1.144
   trans-Aconitate + S-Adenosyl-L-methionine → E-3-carboxy-2-pentenedioate 6-methyl ester + S-Adenosyl-L-homocysteine  (cytosol)
   Genes: UMNK88_RS09555

3. acetylornithine transaminase, EC 2.6.1.11
   N(2)-acetyl-L-ornithine + 2-Oxoglutarate ⇌ 2-acetamido-5-oxopentanoate + L-glutamate  (cytosol)
   Genes: 696406.3.4694_7.peg

4. glutamate 5-kinase, EC 2.7.2.11
   ATP + L-glutamate → ADP + L-Glutamate 5-phosphate  (cytosol)
   Genes: 696406.3.268.peg

5. Glutamate-5-semialdehyde dehydrogenase, reversible, EC 1.2.1.41
   L-Glutamate 5-phosphate + H+ + NADPH ⇌ L-Glutamate 5-semialdehyde + NADP+ + phosphate  (cytosol)
   Genes: 696406.3.269.peg

6. ornithine transacetylase, EC 2.3.1.35
   N(2)-acetyl-L-ornithine + L-glutamate ⇌ N-acetyl-L-glutamate(2-) + Ornithine  (cytosol)
   Genes: 696406.3.4693.peg

7. acetylglutamate kinase, EC 2.7.2.8
   N-acetyl-L-glutamate(2-) + ATP → N-acetyl-L-gamma-glutamyl phosphate(3-) + ADP  (cytosol)
   Genes: UMNK88_RS23820

8. Adenosylmethionine Decarboxylase, EC 4.1.1.50
   S-Adenosyl-L-methionine + H+ → S-Adenosylmethioninamine + CO2  (cytosol)
   Genes: UMNK88_RS00610

9. allophanate hydrolase, EC 3.5.1.54
   Allophanate + H2O + 3 H+ → 2 CO2 + 2 Ammonium  (cytosol)
   Genes: UMNK88_RS03685 and UMNK88_RS03690

10. amidase, EC 3.5.1.4
   4-Guanidinobutanamide + H2O → 4-Guanidinobutanoate + Ammonium  (cytosol)
   Genes: UMNK88_RS01245

11. amidase, EC 3.5.1.4
   H2O + 2-Phenylacetamide → Ammonium + phenylacetate  (cytosol)
   Genes: UMNK88_RS01245

12. amidase, EC 3.5.1.4
   Acetamide + H2O → Acetate + Ammonium  (cytosol)
   Genes: UMNK88_RS01245

13. amidase, EC 3.5.1.4
   Acrylamide + H2O → acrylate + Ammonium  (cytosol)
   Genes: UMNK88_RS01245

14. arginine decarboxylase, EC 4.1.1.19
   L-arginine + H+ → agmatinium(2+) + CO2  (cytosol)
   Genes: UMNK88_RS24695 or UMNK88_RS18075

15. agmatinase, EC 3.5.3.11
   agmatinium(2+) + H2O → Putrescine + Urea  (cytosol)
   Genes: UMNK88_RS18070

16. Putrescine Transaminase, EC 2.6.1.29
   2-Oxoglutarate + Putrescine → 4-Aminobutanal + L-glutamate  (cytosol)
   Genes: UMNK88_RS19055

17. urease, EC 3.5.1.5
   H2O + 2 H+ + Urea → CO2 + 2 Ammonium  (cytosol)
   Genes: (UMNK88_RS05920 and UMNK88_RS05915 and UMNK88_RS05925) or (UMNK88_RS05940 and UMNK88_RS05930 and UMNK88_RS05910 and UMNK88_RS05935)

18. Arginine succinyltransferase, EC 2.3.1.109
   L-arginine + Succinyl-CoA → CoA + H+ + N2-Succinyl-L-arginine  (cytosol)
   Genes: UMNK88_RS10940

19. Succinylarginine dihydrolase, EC 2.6.1.69
   2 H2O + 2 H+ + N2-Succinyl-L-arginine → CO2 + 2 Ammonium + N2-Succinyl-L-ornithine  (cytosol)
   Genes: UMNK88_RS10930

20. Succinylornithine transaminase, EC 2.6.1.81
   2-Oxoglutarate + N2-Succinyl-L-ornithine → L-glutamate + N2-Succinyl-L-glutamate 5-semialdehyde  (cytosol)
   Genes: UMNK88_RS10945

21. Succinylglutamic semialdehyde dehydrogenase, EC 1.2.1.71
   H2O + NAD+ + N2-Succinyl-L-glutamate 5-semialdehyde → 2 H+ + NADH + N2-Succinyl-L-glutamate  (cytosol)
   Genes: UMNK88_RS10935

22. Succinylglutamate desuccinylase, EC 3.5.1.96
   H2O + N2-Succinyl-L-glutamate → L-glutamate + Succinate  (cytosol)
   Genes: UMNK88_RS10925

23. Carbamate kinase
   ATP + CO2 + Ammonium → ADP + Carbamoyl phosphate + 2 H+  (cytosol)
   Genes: UMNK88_RS02825 or UMNK88_RS23080 or UMNK88_RS01860

24. L-Erythro-4-Hydroxyglutamate:2-Oxoglutarate Aminotransferase, EC 2.6.1.1
   2-Oxoglutarate + erythro-4-hydroxy-L-glutamate(1-) → 4-hydroxy-2-oxoglutarate(2-) + L-glutamate  (cytosol)
   Genes: UMNK88_RS05290

25. 2-dehydro-3-deoxy-phosphogluconate aldolase, EC 4.1.2.14
   4-hydroxy-2-oxoglutarate(2-) ⇌ glyoxylate + Pyruvate  (cytosol)
   Genes: UMNK88_RS11510 and UMNK88_RS11510

26. gamma-glutamyl-gamma aminobutyric acid dehydrogenase, EC 1.2.1.-
   gamma-glutamyl-gamma-butyraldehyde + H2O + NADP+ ⇌ gamma-glutamyl-gamma aminobutyric acid + 2 H+ + NADPH  (cytosol)
   Genes: UMNK88_RS08080

27. Gamma-glutamyl-gamma aminobutyric acid dehydrogenase, NAD, EC 1.2.1.-
   gamma-glutamyl-gamma-butyraldehyde + H2O + NAD+ ⇌ gamma-glutamyl-gamma aminobutyric acid + 2 H+ + NADH  (cytosol)
   Genes: UMNK88_RS08080

28. methylthioadenosine nucleosidase, EC 3.2.2.16
   5-Methylthioadenosine + H2O → 5-Methylthio-D-ribose + Adenine  (cytosol)
   Genes: UMNK88_RS00820 and UMNK88_RS00820

29. L-ProlineNADP+ 5-oxidoreductase, EC 1.5.1.2
   NADP+ + L-proline ⇌ 1-Pyrroline-5-carboxylate + 2 H+ + NADPH  (cytosol)
   Genes: UMNK88_RS02150

30. L-ProlineNAD+ 5-Oxidoreductase, EC 1.5.1.2, 1.5.99.8
   NAD+ + L-proline → 1-Pyrroline-5-carboxylate + 2 H+ + NADH  (cytosol)
   Genes: UMNK88_RS02150

31. Proline Dehydrogenase, EC 1.5.-.-, 1.5.99.8
   FAD + L-proline → 1-Pyrroline-5-carboxylate + FADH2 + H+  (cytosol)
   Genes: UMNK88_RS05745

32. Proline dehydrogenase (trans-4-Hydroxy-L-proline), EC 1.5.99.8
   trans-4-hydroxy-L-proline + FAD ⇌ L-1-Pyrroline-3-hydroxy-5-carboxylate + FADH2 + H+  (cytosol)
   Genes: UMNK88_RS05745

33. Glutathionylspermidine amidase, EC 3.5.1.78
   Glutathionylspermidine + H2O → Reduced glutathione + Spermidine  (cytosol)
   Genes: UMNK88_RS18625

34. Glutathionylspermidine synthetase, EC 6.3.1.8
   ATP + Reduced glutathione + Spermidine → ADP + Glutathionylspermidine + H+ + phosphate  (cytosol)
   Genes: UMNK88_RS18625

35. Spermidine acetyltransferase, EC 2.3.1.57
   Acetyl-CoA + Spermidine → N(1)-acetylspermidinium(2+) + CoA + H+  (cytosol)
   Genes: UMNK88_RS10060

36. Spermidine acetyltransferase (N8), EC 2.3.1.57, 2.6.1.29
   Acetyl-CoA + Spermidine → CoA + H+ + N(8)-acetylspermidinium(2+)  (cytosol)
   Genes: UMNK88_RS10060